Path2Models BMID000000141377: Riboflavin metabolism
Organism: Streptococcus suis (strain 98HAH33)
4 reactions and 3 genes.
The model assigns no subsystems; reactions are grouped by the KEGG pathway of their KEGG reaction, so a group may be only a fragment of its pathway. Arrows are two-way because the pipeline did not curate directions.

1. ATP:FMN adenylyltransferase, EC 2.7.7.2
   H(+) + ATP + flavin mononucleotide <-> diphosphate(3-) + FAD  (intracellular)
   Genes: SSU98_1123

2. ATP:riboflavin 5'-phosphotransferase, EC 2.7.1.26
   H(+) + flavin mononucleotide + ADP <-> riboflavin + ATP  (intracellular)
   Genes: SSU98_1123 or MetaCyc_GI2E_1176_MONOMER

3. CTP:riboflavin 5'-phosphotransferase, EC 2.7.1.161
   H(+) + CDP + flavin mononucleotide <-> riboflavin + CTP(3-)  (intracellular)
   Genes: SSU98_1123

4. FMNH2:NAD+ oxidoreductase, EC 1.5.1.-, 1.5.1.29, 1.5.1.39, 1.5.1.41, 1.5.1.42
   2 H(+) + NADH(2-) + flavin mononucleotide <-> FMNH2 + NAD(+)  (intracellular)
   Genes: MetaCyc_GI2E_350_MONOMER